glycolysis V (Pyrococcus) in an organism or community that the file does not name
Subsystem of B_producta (DriesClose/Validation-PaRMMoSaHN), a genome-scale metabolic model of an organism or community that the file does not name. It holds 21 reactions and 10 genes.

- 2-Phospho-D-glycerate ⇌ H2O + Phosphoenolpyruvate in the cytosol. 2-phospho-D-glycerate hydro-lyase (phosphoenolpyruvate-forming) (EC 4.2.1.11), encoded by OCPOBL_03835.
- H+ + ADP + Phosphoenolpyruvate → Pyruvate + ATP in the cytosol. ATP:pyruvate 2-O-phosphotransferase (EC 2.7.1.40), encoded by OCPOBL_28815.
- H2O + Pyruvate + ATP → Phosphate + 3 H+ + AMP + Phosphoenolpyruvate in the cytosol. ATP:pyruvate,water phosphotransferase (EC 2.7.9.2), no gene assigned.
- H+ + Phosphoenolpyruvate + GDP → Pyruvate + GTP in the cytosol. GTP:pyruvate 2-O-phosphotransferase (EC 2.7.1.40), encoded by OCPOBL_28815.
- H+ + Phosphoenolpyruvate + CDP → Pyruvate + CTP in the cytosol. CTP:pyruvate 2-O-phosphotransferase (EC 2.7.1.40), encoded by OCPOBL_28815.
- H+ + UDP + Phosphoenolpyruvate → Pyruvate + UTP in the cytosol. UTP:pyruvate 2-O-phosphotransferase (EC 2.7.1.40), encoded by OCPOBL_28815.
- H+ + Phosphoenolpyruvate + IDP → Pyruvate + ITP in the cytosol. ITP:pyruvate 2-O-phosphotransferase (EC 2.7.1.40), encoded by OCPOBL_28815.
- H+ + Phosphoenolpyruvate + dADP → Pyruvate + dATP in the cytosol. dATP:pyruvate 2-O-phosphotransferase (EC 2.7.1.40), encoded by OCPOBL_28815.
- H+ + Phosphoenolpyruvate + dGDP → Pyruvate + dGTP in the cytosol. dGTP:pyruvate 2-O-phosphotransferase (EC 2.7.1.40), encoded by OCPOBL_28815.
- H+ + Phosphoenolpyruvate + NDP → Pyruvate + NTP in the cytosol. NTP:pyruvate O2-phosphotransferase (EC 2.7.1.40), encoded by OCPOBL_28815.
- D-glucose-6-phosphate ⇌ D-fructose-6-phosphate in the cytosol. D-glucose-6-phosphate aldose-ketose-isomerase (EC 5.3.1.9), encoded by OCPOBL_16605 or OCPOBL_20340.
- beta-D-Glucose 6-phosphate ⇌ D-fructose-6-phosphate in the cytosol. beta-D-Glucose 6-phosphate ketol-isomerase (EC 5.3.1.9), encoded by OCPOBL_16605 or OCPOBL_20340.
- D-fructose-1,6-bisphosphate ⇌ Glycerone-phosphate + Glyceraldehyde3-phosphate in the cytosol. D-fructose-1,6-bisphosphate D-glyceraldehyde-3-phosphate-lyase (glycerone-phosphate-forming) (EC 4.1.2.13, 4.1.2.7), encoded by OCPOBL_10280 or OCPOBL_11125 or OCPOBL_14685 or OCPOBL_21585.
- Glyceraldehyde3-phosphate ⇌ Glycerone-phosphate in the cytosol. D-glyceraldehyde-3-phosphate aldose-ketose-isomerase (EC 5.3.1.1), encoded by OCPOBL_03765.
- Sedoheptulose 1,7-bisphosphate ⇌ Glycerone-phosphate + D-Erythrose4-phosphate in the cytosol. Sedoheptulose 1,7-bisphosphate D-glyceraldehyde-3-phosphate-lyase (EC 4.1.2.13, 4.1.2.7), encoded by OCPOBL_10280 or OCPOBL_11125 or OCPOBL_14685 or OCPOBL_21585.
- D-fructose-1-phosphate ⇌ Glycerone-phosphate + D-Glyceraldehyde in the cytosol. D-Fructose 1-phosphate D-glyceraldehyde-3-phosphate-lyase (EC 4.1.2.13, 4.1.2.7), encoded by OCPOBL_10280 or OCPOBL_11125 or OCPOBL_14685 or OCPOBL_21585.
- 1,6-di-O-phosphonato-beta-D-fructofuranose ⇌ Glycerone-phosphate + Glyceraldehyde3-phosphate in the cytosol. beta-D-fructose-1,6-bisphosphate D-glyceraldehyde-3-phosphate-lyase (glycerone-phosphate-forming) (EC 4.1.2.13, 4.1.2.7), encoded by OCPOBL_10280 or OCPOBL_11125 or OCPOBL_14685 or OCPOBL_21585.
- 2-Phospho-D-glycerate ⇌ 3-Phosphoglycerate in the cytosol. 2-Phospho-D-glycerate 2,3-phosphomutase (EC 5.4.2.12), encoded by OCPOBL_03795.
- D-glucose-6-phosphate ⇌ beta-D-Glucose 6-phosphate in the cytosol. alpha-D-Glucose 6-phosphate ketol-isomerase (EC 5.3.1.9), encoded by OCPOBL_16605 or OCPOBL_20340.
- 3-Phospho-D-erythronate ⇌ H2O + Phosphoenol-4-deoxy-3-tetrulosonate in the cytosol. 3-Phospho-D-erythronate hydro-lyase (EC 4.2.1.11), encoded by OCPOBL_03835.
- 6-O-phosphonato-alpha-D-glucopyranose ⇌ 6-O-phosphonato-beta-D-fructofuranose in the cytosol. alpha-D-Glucose 6-phosphate ketol-isomerase (EC 5.3.1.9), encoded by OCPOBL_16605 or OCPOBL_20340.